output_pathwaytools_UTI89 (PaulineGHG/aucomana): anaerobic energy metabolism (invertebrates, mitochondrial)
Organism: an organism or community that the file does not name
6 reactions and 12 genes.

reaction | equation | compartment | EC | gene rule | PMID
1.1.1.39-RXN: NAD-dependent malic enzyme | (S)-malate + NAD+ -> pyruvate + CO2 + NADH | cytosol | - | UTI89_C1697 | -
PYRUVDEH-RXN: pyruvate dehydrogenase | pyruvate + CoA + NAD+ -> acetyl-CoA + CO2 + NADH | cytosol | - | (UTI89_C0874) or (UTI89_C0128) | -
FUMHYDR-RXN: fumarate hydratase class I, anaerobic | (S)-malate <-> H2O + fumarate | cytosol | - | (UTI89_C1799) or (UTI89_C4715) or (UTI89_C1800) | -
RXN-14963: flavoprotein subunit of fumarate reductase | a rhodoquinol + fumarate -> a rhodoquinone + succinate | cytosol | - | UTI89_C4754 | -
SUCCCOASYN-RXN: succinyl-CoA synthetase | succinate + CoA + ATP <-> succinyl-CoA + ADP + phosphate | cytosol | - | (UTI89_C4634) or (UTI89_C0724) or (UTI89_C4635) or (UTI89_C0723) | -
METHYLMALONYL-COA-MUT-RXN: putative conserved protein | (R)-methylmalonyl-CoA <-> succinyl-CoA | cytosol | - | UTI89_C3303 | -

Genes: UTI89_C1697, UTI89_C1799, UTI89_C4715, UTI89_C1800, UTI89_C3303, UTI89_C0874, UTI89_C0128, UTI89_C4754, UTI89_C4634, UTI89_C0724, UTI89_C4635, UTI89_C0723